One subsystem of Lactobacillus plantarum strain FlyG11.1.2 (Tjmoutinho/Lactobacillus), a genome-scale metabolic model of Lactiplantibacillus plantarum: 21 reactions and 19 genes.
The model file names no subsystems; reactions are grouped by the subsystem or pathway that their identifiers have in BiGG, VMH, KEGG or MetaCyc, so a group may be only a fragment of its pathway.

reaction | equation | compartment | EC | gene rule | PMID
Creatinine iminohydrolase | H2O + H+ + Creatinine <-> NH3 + N-Methylhydantoin | cytosol | 3.5.4.1, 3.5.4.21 | 1590_._614_._peg_._797 | -
1-Pyrroline-4-hydroxy-2-carboxylate aminohydrolase (decyclizing) | NH3 + 2,5-Dioxopentanoate -> H2O + H+ + 1-Pyrroline-4-hydroxy-2-carboxylate | cytosol | 3.5.4.22 | 1590_._614_._peg_._795 | -
gamma-glutamyl-gamma aminobutyric acid dehydrogenase | H2O + NADP + gamma-glutamyl-gamma-butyraldehyde -> NADPH + 2 H+ + gamma-Glutamyl-GABA | cytosol | 1.2.1.- | 1590_._614_._peg_._1906 | -
N2-Acetyl-L-ornithine:2-oxoglutarate aminotransferase | 2-Oxoglutarate + N-Acetylornithine <-> L-Glutamate + 2-Acetamido-5-oxopentanoate | cytosol | 2.6.1.11 | 1590_._614_._peg_._21 | -
ATP:L-glutamate 5-phosphotransferase | ATP + L-Glutamate <-> ADP + L-Glutamyl 5-phosphate | cytosol | 2.7.2.11 | 1590_._614_._peg_._3237 | -
L-glutamate-5-semialdehyde:NADP+ 5-oxidoreductase (phosphorylating) | NADPH + H+ + L-Glutamyl 5-phosphate -> NADP + Phosphate + L-Glutamate5-semialdehyde | cytosol | 1.2.1.41 | 1590_._614_._peg_._3238 | -
L-glutamate 5-semialdehyde dehydratase (spontaneous) | L-Glutamate5-semialdehyde -> H2O + H+ + 1-Pyrroline-5-carboxylate | cytosol | - | - | -
L-Proline:NADP+ 5-oxidoreductase | NADP + L-Proline <-> NADPH + 2 H+ + 1-Pyrroline-5-carboxylate | cytosol | 1.5.1.2 | 1590_._614_._peg_._1085 | -
L-Proline:NAD+ 5-oxidoreductase | NAD + L-Proline <-> NADH + 2 H+ + 1-Pyrroline-5-carboxylate | cytosol | 1.5.1.2 | 1590_._614_._peg_._1085 | -
Acetyl-CoA:L-glutamate N-acetyltransferase | Acetyl-CoA + L-Glutamate -> CoA + H+ + N-Acetyl-L-glutamate | cytosol | 2.3.1.1 | 1590_._614_._peg_._23 | -
N2-Acetyl-L-ornithine:L-glutamate N-acetyltransferase | L-Glutamate + N-Acetylornithine <-> Ornithine + N-Acetyl-L-glutamate | cytosol | 2.3.1.35 | 1590_._614_._peg_._23 | -
L-ornithine carboxy-lyase (putrescine-forming) | Ornithine + H+ -> CO2 + Putrescine | cytosol | 4.1.1.17 | 1590_._614_._peg_._207 | -
L-Arginine:4-aminobutanoate amidinotransferase | L-Arginine + GABA <-> Ornithine + 4-Guanidinobutanoate | cytosol | 2.1.4.1 | 1590_._614_._peg_._3392 or 1590_._614_._peg_._3393 | -
Carbamoyl-phosphate:L-ornithine carbamoyltransferase | Ornithine + Carbamoylphosphate -> Phosphate + H+ + Citrulline | cytosol | 2.1.3.3 | 1590_._614_._peg_._20 | -
ATP:N-acetyl-L-glutamate 5-phosphotransferase | ATP + N-Acetyl-L-glutamate <-> ADP + n-acetylglutamyl-phosphate | cytosol | 2.7.2.8 | 1590_._614_._peg_._22 or 1590_._614_._peg_._22 | -
N-acetyl-L-glutamate-5-semialdehyde:NADP+ 5-oxidoreductase (phosphrylating) | NADPH + H+ + n-acetylglutamyl-phosphate -> NADP + Phosphate + 2-Acetamido-5-oxopentanoate | cytosol | 1.2.1.38 | 1590_._614_._peg_._24 | -
4-Guanidinobutanamide amidohydrolase | H2O + 4-Guanidinobutanamide -> NH3 + 4-Guanidinobutanoate | cytosol | 3.5.1.4 | 1590_._614_._peg_._1293 | -
carbamoyl-phosphate:N2-acetyl-L-ornithine carbamoyltransferase | Carbamoylphosphate + N-Acetylornithine -> Phosphate + H+ + N-Acetyl-L-citrulline | cytosol | 2.1.3.9 | 1590_._614_._peg_._1234 or 1590_._614_._peg_._2214 or 1590_._614_._peg_._3391 | -
4-Aminobutyraldehyde:NAD+ oxidoreductase | H2O + NADP + 4-Aminobutanal -> NADPH + 2 H+ + GABA | cytosol | 1.2.1.3 | 1590_._614_._peg_._3265 | -
4-aminobutanal:NAD+ 1-oxidoreductase | H2O + NAD + 4-Aminobutanal -> NADH + 2 H+ + GABA | cytosol | 1.2.1.-, 1.2.1.19, 1.2.1.3 | 1590_._614_._peg_._3265 or 1590_._614_._peg_._1906 | -
rxn05126 | H2O + NAD + gamma-glutamyl-gamma-butyraldehyde -> NADH + 2 H+ + gamma-Glutamyl-GABA | cytosol | 1.2.1.- | 1590_._614_._peg_._1906 | -

Genes: 1590_._614_._peg_._3237, 1590_._614_._peg_._23, 1590_._614_._peg_._797, 1590_._614_._peg_._207, 1590_._614_._peg_._795, 1590_._614_._peg_._1906, 1590_._614_._peg_._21, 1590_._614_._peg_._1293, 1590_._614_._peg_._22, 1590_._614_._peg_._1085, 1590_._614_._peg_._1234, 1590_._614_._peg_._2214, 1590_._614_._peg_._3391, 1590_._614_._peg_._3392, 1590_._614_._peg_._3393, 1590_._614_._peg_._3265, 1590_._614_._peg_._3238, 1590_._614_._peg_._24, 1590_._614_._peg_._20

Subsystem: Arginine and proline metabolism